One subsystem of 72361.9 (emmamglass/ProbioticsAndWomensHealth), a genome-scale metabolic model of Bacillus vallismortis: 9 reactions and 16 genes.
The model file names no subsystems; reactions are grouped by the subsystem or pathway that their identifiers have in BiGG, VMH, KEGG or MetaCyc, so a group may be only a fragment of its pathway.
The model names genes by KEGG entries, such as ene:ENT_01630. These are probably homologs, not this organism's own genes.

1. cis-3-Chloro-2-propene-1-ol:NAD+ oxidoreductase, EC 1.1.1.1
   cis-3-Chloro-2-propene-1-ol + NAD ⇌ cis-3-Chloroallyl aldehyde + NADH + H+  (cytosol)
   Genes: ene:ENT_01630 or bjs:MY9_2680 or gmc:GY4MC1_1480 or bul:BW21_1944 or bht:DIC78_08285 or aae:aq_1240

2. rxn06890, EC 1.2.1.3
   H2O + cis-3-Chloroallyl aldehyde → cis-3-Chloroacrylic acid + 3 H+  (cytosol)
   Genes: bst:GYO_2333 or bsr:I33_4157 or bst:GYO_4287 or bjs:MY9_3891 or bfd:NCTC4823_01197

3. ethylene oxide hydrolase, EC 3.3.2.10
   1,2-Ethanediol → Ethylene oxide + H2O  (cytosol)
   Genes: tbh:Tbon_07320

4. Chloroacetaldehyde:NAD+ oxidoreductase, EC 1.2.1.-, 1.2.1.3
   2-Chloroethanal + H2O + NAD ⇌ Chloroacetic acid + NADH + 2 H+  (cytosol)
   Genes: bst:GYO_2333 or bsr:I33_4157 or bst:GYO_4287 or bjs:MY9_3891 or bfd:NCTC4823_01197

5. Reduced Ferredoxin:Acetylene Oxidoreductase (Atp-Hydrolysing), EC 1.18.6.1
   Ethyne + H2O + ATP + H+ + Reducedferredoxin ⇌ Ethylene + ADP + Phosphate + Oxidizedferredoxin  (cytosol)
   Genes: mvo:Mvol_0700 or mvn:Mevan_1152

6. Formaldehyde dehydrogenase, EC 1.2.1.46
   H2O + NAD + Formaldehyde ⇌ NADH + Formate + 2 H+  (cytosol)
   Genes: bsut:BSUB_04271

7. rxn03790, EC 1.97.1.8
   PCE + H+ ⇌ TCE + Cl-  (cytosol)
   Genes: shal:SHALO_1495

8. rxn03792, EC 1.97.1.8
   H+ + TCE ⇌ cis-1,2-Dichloroethene + Cl-  (cytosol)
   Genes: shal:SHALO_1495

9. rxn03791, EC 1.97.1.8
   H+ + TCE ⇌ trans-1,2-Dichloroethene + Cl-  (cytosol)
   Genes: shal:SHALO_1495

Genes: ene:ENT_01630, bjs:MY9_2680, gmc:GY4MC1_1480, bul:BW21_1944, bht:DIC78_08285, aae:aq_1240, tbh:Tbon_07320, bst:GYO_2333, bsr:I33_4157, bst:GYO_4287, bjs:MY9_3891, bfd:NCTC4823_01197, mvo:Mvol_0700, mvn:Mevan_1152, bsut:BSUB_04271, shal:SHALO_1495

Subsystem: Chloroalkane and chloroalkene degradation